Xylene degradation - Sphingobium sp. AntQ-1
KEGG pathway spag00622
Organism: Sphingobium sp. AntQ-1 (Prokaryotes > Bacteria > Alphaproteobacteria > Sphingobium)
Genes are placed on KEGG's reference pathway by orthology. The organism may not use every step.
Only part of this genome's gene assignments is listed here.
Class: Metabolism > Xenobiotics biodegradation and metabolism

Reactions
- 4-Isopropylbenzaldehyde => p-Cumate. 4-Isopropylbenzaldehyde + NAD+ + H2O <=> p-Cumate + NADH + H+ (R05235, EC 1.2.1.29). Catalysed by p-cumic aldehyde dehydrogenase: styD_1 (sphantq_03250).
- 2-Hydroxy-2,4-pentadienoate => 4-Hydroxy-2-oxopentanoate. 2-Hydroxy-2,4-pentadienoate + H2O <=> 4-Hydroxy-2-oxopentanoate (R02601, EC 4.2.1.80). Catalysed by 2-keto-4-pentenoate hydratase: amnF (sphantq_04469).
- 4-Hydroxy-2-oxopentanoate => Pyruvate + Acetaldehyde. Acetaldehyde + Pyruvate <=> 4-Hydroxy-2-oxopentanoate (R00750, EC 4.1.3.39). Catalysed by 4-hydroxy 2-oxovalerate aldolase: mhpE (sphantq_04432).
- Acetaldehyde <=> Acetyl-CoA. Acetaldehyde + CoA + NAD+ <=> Acetyl-CoA + NADH + H+ (R00228, EC 1.2.1.10). Catalysed by acetaldehyde dehydrogenase: mhpF (sphantq_04433).
- 4-Methylcatechol => 2-Hydroxy-5-methyl-cis,cis-muconic semialdehyde. 4-Methylcatechol + Oxygen <=> 2-Hydroxy-5-methyl-cis,cis-muconic semialdehyde (R05295, EC 1.13.11.2). Catalysed by catechol 2,3-dioxygenase: xylE_2 (sphantq_04465).
- 2-Hydroxy-5-methyl-cis,cis-muconic semialdehyde => 2-Hydroxy-5-methyl-cis,cis-muconate. 2-Hydroxy-5-methyl-cis,cis-muconic semialdehyde + NAD+ + H2O <=> 2-Hydroxy-5-methyl-cis,cis-muconate + NADH + H+ (R05353, EC 1.2.1.85). Catalysed by aminomuconate-semialdehyde/2-hydroxymuconate-6-semialdehyde dehydrogenase: xylG (sphantq_04468).
- 2-Oxo-5-methyl-cis-muconate => 2-Hydroxy-cis-hex-2,4-dienoate. 2-Oxo-5-methyl-cis-muconate <=> 2-Hydroxy-cis-hex-2,4-dienoate + CO2 (R05374, EC 4.1.1.77). Catalysed by 2-oxo-3-hexenedioate decarboxylase: amnE (sphantq_04471).
- Toluate => cis-1,2-Dihydroxy-4-methylcyclohexa-3,5-diene-1-carboxylate. Toluate + Oxygen + NADH + H+ <=> cis-1,2-Dihydroxy-4-methylcyclohexa-3,5-diene-1-carboxylate + NAD+ (R05290, EC 1.14.12.-). Catalysed by benzoate/toluate 1,2-dioxygenase subunit alpha: cbdA_1 (sphantq_03329); benzoate/toluate 1,2-dioxygenase subunit beta: cbdB (sphantq_03330).
- o-Toluate => 1,2-Dihydroxy-6-methylcyclohexa-3,5-dienecarboxylate. o-Toluate + Oxygen + NADH + H+ <=> 1,2-Dihydroxy-6-methylcyclohexa-3,5-dienecarboxylate + NAD+ (R05428, EC 1.14.12.-). Catalysed by benzoate/toluate 1,2-dioxygenase subunit alpha: cbdA_1; benzoate/toluate 1,2-dioxygenase subunit beta: cbdB.
- m-Methylbenzoate => 1,6-Dihydroxy-5-methylcyclohexa-2,4-dienecarboxylate. m-Methylbenzoate + NADH + Oxygen + H+ <=> 1,6-Dihydroxy-5-methylcyclohexa-2,4-dienecarboxylate + NAD+ (R05665, EC 1.14.12.-). Catalysed by benzoate/toluate 1,2-dioxygenase subunit alpha: cbdA_1; benzoate/toluate 1,2-dioxygenase subunit beta: cbdB.
- Toluate => cis-1,2-Dihydroxy-4-methylcyclohexa-3,5-diene-1-carboxylate. Toluate + Oxygen + NADPH + H+ <=> cis-1,2-Dihydroxy-4-methylcyclohexa-3,5-diene-1-carboxylate + NADP+ (R05291, EC 1.14.12.-). Catalysed by benzoate/toluate 1,2-dioxygenase subunit alpha: cbdA_1; benzoate/toluate 1,2-dioxygenase subunit beta: cbdB.
- 2,3-Dihydroxytoluene => 2-Hydroxy-6-keto-2,4-heptadienoate. 2,3-Dihydroxytoluene + Oxygen <=> 2-Hydroxy-6-keto-2,4-heptadienoate (R04089, EC 1.13.11.2). Catalysed by catechol 2,3-dioxygenase: xylE_2.
